One subsystem of 2130.41 (emmamglass/PATHGENN), a genome-scale metabolic model of Ureaplasma urealyticum: 3 reactions and 1 gene.
The model file names no subsystems; reactions are grouped by the subsystem or pathway that their identifiers have in BiGG, VMH, KEGG or MetaCyc, so a group may be only a fragment of its pathway.
Gene identifiers with a prefix, such as dex:HWD60_13890, appear to be sequence matches in KEGG and can belong to other species.

reaction | equation | compartment | EC | gene rule | PMID
(S)-3-Hydroxyisobutyryl-CoA hydro-lyase | Methacrylyl-CoA + H2O ⇌ (S)-3-Hydroxyisobutyryl-CoA | cytosol | 4.2.1.17 | dex:HWD60_13890 | -
Enoyl-Coa Hydratase, 3-Hydroxyisovaleryl-Coa Forming | Dimethylacryloyl-CoA + H2O ⇌ 3-Hydroxyisovaleryl-CoA | cytosol | 4.2.1.17 | dex:HWD60_13890 | -
Unsaturated Acyl-Coa Hydratase | 2-methyl-3-hydroxy-butyryl-CoA ⇌ Tiglyl-CoA + H2O | cytosol | 4.2.1.17 | dex:HWD60_13890 | -

Subsystem: Valine, leucine and isoleucine degradation